# Sulfur relay system - Wolbachia endosymbiont of Drosophila mauritiana
KEGG pathway wdm04122
Organism: Wolbachia endosymbiont of Drosophila mauritiana (Prokaryotes > Bacteria > Alphaproteobacteria > Wolbachia)
The steps and any description are KEGG's general ones. This genome's genes are matched to them by orthology.
Class: Genetic Information Processing > Folding, sorting and degradation

Genes
EJB00_05995: cysteine desulfurase [K04487; EC 2.8.1.7]
EJB00_00035: IscS subfamily cysteine desulfurase [K04487; EC 2.8.1.7]
mnmA (EJB00_05885): tRNA 2-thiouridine(34) synthase MnmA [K00566; EC 2.8.1.13]
